AGORA2 Bacillus cereus HuA3 9: Nucleotide interconversion
Organism: Bacillus cereus HuA3 9
76 reactions and 84 genes.

- 2,3-cyclic UMP(1-) + Water → 3-UMP(2-) + proton in the cytosol. 2,3-Cyclic UMP 3-nucleotidohydrolase (EC 3.1.4.16), encoded by WP_042889760.1 or IGA_RS12645 or IGA_RS22500 or WP_016096144.1 or IGA_RS20030.
- 2,3-Cyclic CMP + Water → 3-cmp + proton in the cytosol. 2,3-Cyclic CMP 3-nucleotidohydrolase (EC 3.1.4.16), encoded by IGA_RS12645 or WP_016096144.1 or IGA_RS22500 or IGA_RS20030 or WP_042889760.1.
- 2,3-Cyclic AMP + Water → 3-AMP(2-) + proton in the cytosol. 2,3-Cyclic AMP 3-nucleotidohydrolase (EC 3.1.4.16), encoded by IGA_RS12645 or IGA_RS22500 or WP_016096144.1 or IGA_RS20030 or WP_042889760.1.
- 2,3-Cyclic GMP + Water → 3-GMP + proton in the cytosol. 2,3-Cyclic GMP 3-nucleotidohydrolase (EC 3.1.4.16), encoded by WP_042889760.1 or IGA_RS20030 or WP_016096144.1 or IGA_RS22500 or IGA_RS12645.
- AMP + ATP ⇌ 2 ADP in the cytosol. Adenylate Kinase (EC 2.7.4.3), encoded by 1053205.3.6165_17.peg.
- AMP + triphosphate(5-) ⇌ ADP + Diphosphate in the cytosol. adenylate kinase (Inorganic triphosphate) (EC 2.7.4.3), encoded by IGA_RS10540 or WP_002063428.1.
- AMP + GTP ⇌ ADP + GDP in the cytosol. Adentylate Kinase (GTP) (EC 2.7.4.10, 2.7.4.4), encoded by 1053205.3.6165_17.peg.
- ATP → 3,5-cyclic AMP(1-) + Diphosphate in the cytosol. Adenylate Cyclase (EC 4.6.1.1), encoded by (IGA_RS05370 or IGA_RS28560) or (IGA_RS05370 or IGA_RS28560).
- ADPribose + Water → AMP + 2 proton + alpha-D-Ribose 5-phosphate in the cytosol. ADPribose Diphosphatase (EC 3.6.1.13), encoded by WP_002065001.1 or WP_002014941.1 or IGA_RS20175.
- Water + adenosine 3,5-bismonophosphate(4-) → AMP + hydrogenphosphate in the cytosol. 3, 5-Bisphosphate Nucleotidase (EC 3.1.3.7, 3.1.3.97), no gene assigned.
- ATP + Cytidine → ADP + CMP + proton in the cytosol. ATPcytidine 5-Phosphotransferase (EC 2.7.1.213, 2.7.1.48), encoded by IGA_RS18740 or (WP_016095701.1 or IGA_RS14840 or IGA_RS15060 or WP_002015274.1 or WP_016095727.1 or IGA_RS06290).
- Cytidine + GTP → CMP + GDP + proton in the cytosol. cytidine kinase (GTP) (EC 2.7.1.213, 2.7.1.48), encoded by IGA_RS18740 or (WP_002015274.1 or IGA_RS06290 or WP_016095727.1 or IGA_RS14840 or IGA_RS15060 or WP_016095701.1).
- ATP + CMP ⇌ ADP + CDP in the cytosol. Cytidylate Kinase (CMP) (EC 2.7.4.14, 2.7.4.25), encoded by IGA_RS03900 or WP_016094455.1.
- AMP + CTP ⇌ ADP + CDP in the cytosol. adenylate kinase (CTP), encoded by 1053205.3.6165_17.peg.
- ATP + CDP ⇌ ADP + CTP in the cytosol. Nucleoside-Diphosphate Kinase (ATP:CDP) (EC 2.7.4.6), encoded by IGA_RS03805 or WP_002064527.1.
- CTP + Reduced thioredoxin → dCTP + Water + Oxidized thioredoxin in the cytosol. ribonucleoside-triphosphate reductase (CTP) (EC 1.17.4.2), encoded by IGA_RS22965.
- AMP + dCTP ⇌ ADP + dCDP in the cytosol. adenylate kinase (dCTP), encoded by 1053205.3.6165_17.peg.
- ATP + dCMP ⇌ ADP + dCDP in the cytosol. Cytidylate Kinase (dCMP) (EC 2.7.4.13, 2.7.4.14, 2.7.4.25), encoded by WP_016094455.1 or IGA_RS03900.
- ATP + dCDP ⇌ ADP + dCTP in the cytosol. Nucleoside-Diphosphate Kinase (ATP:dCDP) (EC 2.7.4.6), encoded by IGA_RS03805 or WP_002064527.1.
- CDP + Reduced thioredoxin → dCDP + Water + Oxidized thioredoxin in the cytosol. Ribonucleoside-Diphosphate Reductase (CDP) (EC 1.17.4.1), encoded by IGA_RS07985 and (IGA_RS07990 or IGA_RS04655) and (IGA_RS07980 or IGA_RS04640).
- ATP + Deoxyuridine → ADP + dUMP + proton in the cytosol. Deoxyuridine Kinase (ATP:Deoxyuridine) (EC 2.7.1.145, 2.7.1.21), encoded by (IGA_RS07795 or WP_002016305.1 or IGA_RS24335) or WP_002135189.1.
- dUMP + 5,10-Methylenetetrahydrofolate → 7,8-Dihydrofolate + dTMP in the cytosol. Thymidylate Synthase (EC 2.1.1.45), encoded by 1053205.3.135_20.peg.
- ATP + dTMP → ADP + dTDP in the cytosol. DTMP Kinase (EC 2.7.4.12, 2.7.4.13, 2.7.4.9), encoded by IGA_RS10905 or WP_002063368.1.
- AMP + dTTP ⇌ ADP + dTDP in the cytosol. adenylate kinase (dTTP), encoded by 1053205.3.6165_17.peg.
- ATP + dTDP ⇌ ADP + dTTP in the cytosol. Nucleoside-Diphosphate Kinase (ATP:dTDP) (EC 2.7.4.6), encoded by IGA_RS03805 or WP_002064527.1.
- ATP + dUMP ⇌ ADP + dUDP in the cytosol. ATP:dUMP Phosphotransferase (EC 3.2.1.18), encoded by (IGA_RS30965 or IGA_RS21320 or WP_002014492.1 or WP_016094783.1) or WP_002063368.1.
- AMP + dUTP ⇌ ADP + dUDP in the cytosol. adenylate kinase (dUTP), encoded by 1053205.3.6165_17.peg.
- ATP + dUDP ⇌ ADP + dUTP in the cytosol. Nucleoside-Diphosphate Kinase (ATP:dUDP) (EC 2.7.4.6), encoded by IGA_RS03805 or WP_002064527.1.
- Deoxyuridine + hydrogenphosphate ⇌ 2-Deoxy-D-ribose 1-phosphate + uracil in the cytosol. Deoxyuridine Phosphorylase (EC 2.4.2.1, 2.4.2.2, 2.4.2.3, 2.4.2.4), encoded by (IGA_RS20215 or IGA_RS04065 or IGA_RS26165) or (WP_002086256.1 or IGA_RS02140 or WP_002143040.1 or IGA_RS20220) or (WP_001078443.1 or WP_000110707.1).
- Water + Inosine → Hypoxanthine + D-ribose in the cytosol. Inosine hydrolase (EC 3.2.2.8), encoded by (IGA_RS14285 or IGA_RS23145 or IGA_RS11405 or IGA_RS25375 or WP_002068185.1 or WP_016095636.1 or IGA_RS12920 or IGA_RS29380 or WP_016095455.1) or WP_016096020.1.
- ATP + GDP ⇌ ADP + GTP in the cytosol. Nucleoside-Diphosphate Kinase (ATP:GDP) (EC 2.7.4.6), encoded by IGA_RS03805 or WP_002064527.1.
- ATP + dIDP ⇌ ADP + dITP(4-) in the cytosol. Nucleoside-Diphosphate Kinase (ATP:DIDP) (EC 2.7.4.6), encoded by WP_002064527.1.
- ATP + UDP ⇌ ADP + UTP in the cytosol. Nucleoside-Diphosphate Kinase (ATP:UDP) (EC 2.7.4.6), encoded by 1053205.3.800_16.peg.
- ATP + Ammonium + UTP → ADP + CTP + 2 proton + hydrogenphosphate in the cytosol. CTP Synthase (NH3) (EC 6.3.4.2), encoded by IGA_RS24295 or (IGA_RS17585 or WP_002129394.1).
- Cytidine + UTP → CMP + proton + UDP in the cytosol. UTPcytidine 5-phosphotransferase (EC 2.7.1.48), encoded by IGA_RS18740 or (WP_002015274.1 or IGA_RS06290 or WP_016095727.1 or WP_016095701.1 or IGA_RS15060 or IGA_RS14840).
- Reduced thioredoxin + UTP → dUTP + Water + Oxidized thioredoxin in the cytosol. ribonucleoside-triphosphate reductase (UTP) (EC 1.17.4.2), encoded by IGA_RS22965.
- AMP + UTP ⇌ ADP + UDP in the cytosol. Uridine triphosphate:AMP phosphotransferase (EC 2.7.4.10), encoded by 1053205.3.6165_17.peg.
- ATP + Nucleoside phosphate ⇌ ADP + Nucleoside diphosphate in the cytosol. ATP:nucleoside-phosphate phosphotransferase, encoded by IGA_RS30965 or WP_002014492.1 or WP_016094783.1 or IGA_RS21320.
- Water + Nucleoside triphosphate ⇌ proton + Nucleoside diphosphate + hydrogenphosphate in the cytosol. NTP phosphohydrolase, encoded by WP_016096061.1.
- AMP + Water → Adenosine + hydrogenphosphate in the cytosol. 5-Nucleotidase (AMP) (EC 3.1.3.5), encoded by IGA_RS20145.
- Adenosine + ATP → ADP + AMP + proton in the cytosol. Adenosine Kinase (EC 2.7.1.20, 2.7.1.74), encoded by IGA_RS17815 or WP_016096021.1.
- Adenosine + hydrogenphosphate ⇌ Adenine + alpha-D-Ribose 1-phosphate in the cytosol. Purine-Nucleoside Phosphorylase (Adenosine) (EC 2.4.2.1), encoded by (IGA_RS26165 or IGA_RS04065 or IGA_RS20215) or (WP_001078443.1 or WP_000110707.1).
- Adenine + Water + proton → Hypoxanthine + Ammonium in the cytosol. adenine deaminase (EC 3.5.4.2), encoded by WP_016095710.1 or IGA_RS14920.
- hydrogenphosphate + xanthosine ⇌ alpha-D-Ribose 1-phosphate + Xanthine in the cytosol. Purine-Nucleoside Phosphorylase (Xanthosine) (EC 2.4.2.-, 2.4.2.1), encoded by (IGA_RS26165 or IGA_RS04065 or IGA_RS20215) or IGA_RS07740 or (WP_000110707.1 or WP_001078443.1).
- ADP + Reduced thioredoxin → dADP + Water + Oxidized thioredoxin in the cytosol. Ribonucleoside-Diphosphate Reductase (ADP) (EC 1.17.4.1), encoded by (IGA_RS04655 or IGA_RS07990) and (IGA_RS07980 or IGA_RS04640) and IGA_RS07985.
- AMP + dATP ⇌ ADP + dADP in the cytosol. adenylate kinase (dATP), encoded by 1053205.3.6165_17.peg.
- dATP + GMP ⇌ dADP + GDP in the cytosol. guanylate kinase (GMPdATP) (EC 2.7.4.8), encoded by WP_002014492.1 or WP_016094783.1 or IGA_RS21320 or IGA_RS30965.
- ATP + dADP ⇌ ADP + dATP in the cytosol. Nucleoside-Diphosphate Kinase (ATP:dADP) (EC 2.7.4.6), encoded by IGA_RS03805 or WP_002064527.1.
- ATP + dAMP(2-) ⇌ ADP + dADP in the cytosol. ATP:AMP Phosphotransferase Ec:2.7.4.11, encoded by WP_002063428.1 or IGA_RS10540.
- GDP + Reduced thioredoxin → dGDP + Water + Oxidized thioredoxin in the cytosol. Ribonucleoside-Diphosphate Reductase (GDP) (EC 1.17.4.1), encoded by (IGA_RS07990 or IGA_RS04655) and (IGA_RS04640 or IGA_RS07980) and IGA_RS07985.
- AMP + dGTP ⇌ ADP + dGDP in the cytosol. adenylate kinase (dGTP), encoded by 1053205.3.6165_17.peg.
- ATP + dGMP ⇌ ADP + dGDP in the cytosol. Deoxyguanylate Kinase (dGMP:ATP) (EC 2.7.4.12, 2.7.4.13, 2.7.4.8), encoded by (IGA_RS30965 or WP_002014492.1 or WP_016094783.1 or IGA_RS21320) or (WP_002014492.1 or WP_016094783.1 or IGA_RS21320 or IGA_RS30965).
- ATP + dGDP ⇌ ADP + dGTP in the cytosol. Nucleoside-Diphosphate Kinase (ATP:dGDP) (EC 2.7.4.6), encoded by IGA_RS03805 or WP_002064527.1.
- Reduced thioredoxin + UDP → dUDP + Water + Oxidized thioredoxin in the cytosol. Ribonucleoside-Diphosphate Reductase (UDP) (EC 1.17.4.1), encoded by IGA_RS07985 and (IGA_RS07980 or IGA_RS04640) and (IGA_RS04655 or IGA_RS07990).
- ATP + Reduced thioredoxin → dATP + Water + Oxidized thioredoxin in the cytosol. ribonucleoside-triphosphate reductase (ATP) (EC 1.17.4.2), encoded by IGA_RS22965.
- GTP + Reduced thioredoxin → dGTP + Water + Oxidized thioredoxin in the cytosol. ribonucleoside-triphosphate reductase (GTP) (EC 1.17.4.2), encoded by IGA_RS22965.
- ATP + proton + sulfate → 5-adenylyl sulfate(2-) + Diphosphate in the cytosol. Sulfate Adenylyltransferase (EC 2.7.7.4), encoded by 1053205.3.1566_11.peg or 1053205.3.1568_4.peg.
- 5-adenylyl sulfate(2-) + ATP → ADP + proton + Phosphoadenosine phosphosulfate in the cytosol. Adenylyl-Sulfate Kinase (EC 2.7.1.25), encoded by 1053205.3.897.peg.
- ATP + Thymidine → ADP + dTMP + proton in the cytosol. Thymidine Kinase (ATP:Thymidine) (EC 2.7.1.145, 2.7.1.21), encoded by (IGA_RS24335 or IGA_RS07795 or WP_002016305.1) or WP_002135189.1.
- ATP + UMP ⇌ ADP + UDP in the cytosol. UMP Kinase (EC 2.7.4.14, 2.7.4.22, 2.7.4.4), encoded by (IGA_RS10540 or WP_002063428.1) or (IGA_RS21320 or WP_016094783.1 or WP_002014492.1 or IGA_RS30965).
- L-aspartate + GTP + IMP → N6-(1,2-Dicarboxyethyl)-AMP + GDP + 2 proton + hydrogenphosphate in the cytosol. Adenylosuccinate Synthase (EC 6.3.4.4), encoded by 1053205.3.4049.peg.
- Cytidine + ITP(3-) → CMP + proton + IDP(3-) in the cytosol. ITPcytidine 5-phosphotransferase (EC 2.7.4.14), encoded by WP_016094455.1 or IGA_RS03900.
- ATP + IDP(3-) ⇌ ADP + ITP(3-) in the cytosol. Nucleoside-Diphosphate Kinase (ATP:IDP) (EC 2.7.4.6), encoded by IGA_RS03805 or WP_002064527.1.
- ATP + 2-deoxyadenosine → ADP + dAMP(2-) + proton in the cytosol. Deoxyadenosine Kinase (EC 2.7.1.145, 2.7.1.74, 2.7.1.76), encoded by (IGA_RS11155 or IGA_RS11150 or IGA_RS07950) and (IGA_RS07950 or IGA_RS11150 or IGA_RS11155 or WP_002009621.1).
- dAMP(2-) + Water → 2-deoxyadenosine + hydrogenphosphate in the cytosol. 5-Nucleotidase (dAMP) (EC 3.1.3.5, 3.1.3.89), encoded by IGA_RS20145.
- ATP + GMP ⇌ ADP + GDP in the cytosol. Guanylate Kinase (GMP:ATP) (EC 2.7.4.8), encoded by (IGA_RS30965 or IGA_RS21320 or WP_002014492.1 or WP_016094783.1) or (IGA_RS30965 or WP_002014492.1 or WP_016094783.1 or IGA_RS21320).
- GMP + 2 proton + Nicotinamide adenine dinucleotide phosphate - reduced → IMP + Nicotinamide adenine dinucleotide phosphate + Ammonium in the cytosol. GMP Reductase (EC 1.7.1.7), encoded by 1053205.3.4060.peg.
- Water + IMP + Nicotinamide adenine dinucleotide → proton + Nicotinamide adenine dinucleotide - reduced + Xanthosine 5-phosphate in the cytosol. IMP Dehydrogenase (EC 1.1.1.205), encoded by 1053205.3.6296_19.peg.
- ATP + L-glutamine + Water + Xanthosine 5-phosphate → AMP + L-glutamate + GMP + 2 proton + Diphosphate in the cytosol. GMP Synthase (EC 6.3.5.2), encoded by 1053205.3.6270_17.peg.
- GMP + Water → Guanosine + hydrogenphosphate in the cytosol. 5-Nucleotidase (GMP) (EC 3.1.3.5), encoded by IGA_RS20145.
- Guanosine + Water → Guanine + D-ribose in the cytosol. Guanosine ribohydrolase (EC 3.2.2.1), encoded by IGA_RS11405 or IGA_RS14285 or IGA_RS23145 or WP_002068185.1 or IGA_RS25375 or IGA_RS29380 or WP_016095636.1 or IGA_RS12920 or WP_016095455.1.
- Guanosine + Water + proton ⇌ Ammonium + xanthosine in the cytosol. Guanosine Aminohydrolase (EC 3.5.4.15), encoded by IGA_RS04320 or WP_016092996.1.
- Water + xanthosine → D-ribose + Xanthine in the cytosol. Xanthosine hydrolase (EC 3.2.2.8), encoded by IGA_RS25375 or WP_002068185.1 or IGA_RS11405 or IGA_RS14285 or IGA_RS23145 or WP_016095455.1 or IGA_RS29380 or WP_016095636.1 or IGA_RS12920.
- Water + Xanthosine 5-phosphate → hydrogenphosphate + xanthosine in the cytosol. 5-Nucleotidase (XMP) (EC 3.1.3.5), encoded by IGA_RS20145.
- dGMP + Water → Deoxyguanosine + hydrogenphosphate in the cytosol. 5-Nucleotidase (dGMP) (EC 3.1.3.5, 3.1.3.89), encoded by IGA_RS20145.
- ATP + Deoxyguanosine → ADP + dGMP + proton in the cytosol. ATP:Deoxyguanosine 5-Phosphotransferase (EC 2.7.1.113), encoded by ((IGA_RS07950 or IGA_RS11150 or IGA_RS11155) and (WP_002009621.1 or IGA_RS11155 or IGA_RS11150 or IGA_RS07950)) or (WP_002009621.1 or IGA_RS11155 or IGA_RS07950 or IGA_RS11150).

Genes: WP_042889760.1, IGA_RS12645, IGA_RS22500, WP_016096144.1, IGA_RS20030, WP_016095710.1, IGA_RS14920, 1053205.3.6165_17.peg, IGA_RS10540, WP_002063428.1, IGA_RS05370, IGA_RS28560, IGA_RS17815, WP_016096021.1, WP_002065001.1, WP_002014941.1, IGA_RS20175, 1053205.3.897.peg, 1053205.3.4049.peg, IGA_RS24295, IGA_RS17585, WP_002129394.1, IGA_RS18740, WP_016095701.1, IGA_RS14840, IGA_RS15060, WP_002015274.1, WP_016095727.1, IGA_RS06290, WP_016094455.1, IGA_RS03900, IGA_RS11155, IGA_RS11150, IGA_RS07950, WP_002009621.1, IGA_RS30965, WP_002014492.1, WP_016094783.1, IGA_RS21320, IGA_RS10905, WP_002063368.1, IGA_RS07795, WP_002016305.1, IGA_RS24335, WP_002135189.1, IGA_RS20215, IGA_RS04065, IGA_RS26165, WP_002086256.1, IGA_RS02140, WP_002143040.1, IGA_RS20220, WP_001078443.1, WP_000110707.1, 1053205.3.4060.peg, 1053205.3.6270_17.peg, IGA_RS11405, IGA_RS14285, IGA_RS23145, WP_002068185.1, IGA_RS25375, IGA_RS29380, WP_016095636.1, IGA_RS12920, WP_016095455.1, 1053205.3.6296_19.peg, WP_016096020.1, IGA_RS03805, WP_002064527.1, 1053205.3.800_16.peg, IGA_RS20145, WP_016096061.1, IGA_RS07740, IGA_RS04655, IGA_RS07990, IGA_RS07980, IGA_RS04640, IGA_RS07985, IGA_RS22965, 1053205.3.1566_11.peg, 1053205.3.1568_4.peg, 1053205.3.135_20.peg, IGA_RS04320, WP_016092996.1